Nicotinate and nicotinamide metabolism - Xanthomonas sp. CFBP 8443
KEGG pathway xaf00760
Organism: Xanthomonas sp. CFBP 8443 (Prokaryotes > Bacteria > other Gammaproteobacteria > Xanthomonas)
Derived from the reference map by orthology, which does not show that the pathway is active here.
Only part of this genome's gene assignments is listed here.
Class: Metabolism > Metabolism of cofactors and vitamins

[Reactions]
* Nicotinate D-ribonucleotide <=> Deamino-NAD+. ATP + Nicotinate D-ribonucleotide <=> Diphosphate + Deamino-NAD+ (R03005, EC 2.7.7.18). Catalysed by nicotinate-nucleotide adenylyltransferase: nadD (NUG20_07830).
* Nicotinate D-ribonucleotide <=> Nicotinate. Nicotinate D-ribonucleotide + Diphosphate + ADP + Orthophosphate <=> Nicotinate + 5-Phospho-alpha-D-ribose 1-diphosphate + ATP + H2O + H+ (R01724, EC 6.3.4.21). Catalysed by nicotinate phosphoribosyltransferase: pncB (NUG20_04320).
* Nicotinate D-ribonucleotide => Nicotinate D-ribonucleoside. Nicotinate D-ribonucleotide + H2O <=> Nicotinate D-ribonucleoside + Orthophosphate (R03346, EC 3.1.3.5). Catalysed by 5'/3'-nucleotidase: surE (NUG20_09470).
* Deamino-NAD+ => Nicotinate D-ribonucleotide. Deamino-NAD+ + H2O <=> AMP + Nicotinate D-ribonucleotide (R03004, EC 3.6.1.22, 3.6.1.9). Catalysed by NAD+ diphosphatase: nudC (NUG20_02645); nucleoside triphosphate diphosphatase: mazG (NUG20_15430).
* NAD+ => Nicotinamide D-ribonucleotide. NAD+ + H2O <=> AMP + Nicotinamide D-ribonucleotide (R00103, EC 3.6.1.22, 3.6.1.9). Catalysed by NAD+ diphosphatase: nudC; nucleoside triphosphate diphosphatase: mazG.
* Nicotinamide D-ribonucleotide <=> NAD+. ATP + Nicotinamide D-ribonucleotide <=> Diphosphate + NAD+ (R00137, EC 2.7.7.18). Catalysed by nicotinate-nucleotide adenylyltransferase: nadD.
* Nicotinamide D-ribonucleotide => Nicotinamide-beta-riboside. Nicotinamide D-ribonucleotide + H2O <=> Nicotinamide-beta-riboside + Orthophosphate (R02323, EC 3.1.3.5). Catalysed by 5'/3'-nucleotidase: surE.
